SRR9220446.asm1 (Gibbons-Lab/2021_microbiome_course_data): Alanine and Aspartate Metabolism
Organism: an organism or community that the file does not name
10 reactions and 20 genes.
The model file names no subsystems; reactions are grouped by the subsystem or pathway that their identifiers have in BiGG, VMH, KEGG or MetaCyc, so a group may be only a fragment of its pathway.

reaction | equation | compartment | EC | gene rule | PMID
Alanine racemase | L-Alanine <=> D-Alanine | cytosol | 5.1.1.1 | k141_111_198 or k141_122_47 or k141_22_18 or k141_74_3 | -
D-Amino acid dehydrogenase | D-Alanine + Flavin adenine dinucleotide oxidized + H2O => Flavin adenine dinucleotide reduced + Ammonium + Pyruvate | cytosol | 1.4.99.1 | k141_22_17 | -
L-alanine transaminase | 2-Oxoglutarate + L-Alanine <=> L-Glutamate + Pyruvate | cytosol | 2.6.1.2 | k141_113_115 or k141_113_40 or k141_34_238 | -
Aspartate transaminase | 2-Oxoglutarate + L-Aspartate <=> L-Glutamate + Oxaloacetate | cytosol | 2.6.1.1 | k141_113_115 or k141_113_40 or k141_115_61 or k141_122_48 or k141_15_22 or k141_34_238 or k141_51_348 | -
L-asparaginase | L-Asparagine + H2O => L-Aspartate + Ammonium | periplasm | 3.5.1.1, 3.5.1.38, 3.5.5.4 | k141_111_189 or k141_51_204 | -
L-asparaginase | L-Asparagine + H2O => L-Aspartate + Ammonium | cytosol | 3.5.1.1, 3.5.1.38, 3.5.5.4 | k141_111_189 or k141_113_201 or k141_51_204 or k141_53_61 | -
Asparagine synthase (glutamine-hydrolysing) | L-Aspartate + ATP + L-Glutamine + H2O => AMP + L-Asparagine + L-Glutamate + H+ + Diphosphate | cytosol | 6.3.5.4 | k141_113_201 or k141_34_177 | -
Asparagine synthetase | L-Aspartate + ATP + Ammonium => AMP + L-Asparagine + H+ + Diphosphate | cytosol | 6.3.1.1, 6.3.5.4 | k141_111_189 or k141_34_177 or k141_62_12 | -
L-aspartate oxidase | L-Aspartate + H2O + O2 => Hydrogen peroxide + Ammonium + Oxaloacetate | cytosol | 1.4.3.16, 1.4.3.2 | k141_113_312 | -
L-aspartase | L-Aspartate => Fumarate + Ammonium | cytosol | 4.3.1.1 | k141_122_136 | -

Genes: k141_111_198, k141_122_47, k141_22_18, k141_74_3, k141_113_115, k141_113_40, k141_34_238, k141_111_189, k141_113_201, k141_51_204, k141_53_61, k141_34_177, k141_62_12, k141_113_312, k141_122_136, k141_115_61, k141_122_48, k141_15_22, k141_51_348, k141_22_17